Path2Models BMID000000141607: Xylene degradation
Organism: Helicobacter pylori (strain Shi470)
3 reactions and 2 genes.
The model assigns no subsystems; reactions are grouped by the KEGG pathway of their KEGG reaction, so a group may be only a fragment of its pathway. Arrows are two-way because the pipeline did not curate directions.

1. 2-Hydroxy-5-methyl-cis,cis-muconate 2-Oxo-5-methyl-cis-muconate isomerase, EC 5.3.2.-
   2-Hydroxy-5-methyl-cis,cis-muconate ⇌ 5-methyl-2-oxo-3-hexene-1,6-dioate  (intracellular)
   Genes: HPSH_04870

2. R05138, EC 3.7.1.-
   H2O + 2-Hydroxy-6-keto-2,4-heptadienoate ⇌ H(+) + acetate + 2-Hydroxy-2,4-pentadienoate  (intracellular)
   Genes: MetaCyc_GHHZ_630_MONOMER

3. acetaldehyde:NAD+ oxidoreductase (CoA-acetylating), EC 1.2.1.10
   H(+) + NADH(2-) + acetyl-CoA(4-) ⇌ CoA + acetaldehyde + NAD(+)  (intracellular)